A KEGG organism pathway
Organism: Methanobacterium aridiramus (Prokaryotes > Archaea > Methanobacteriota > Methanobacterium)
The steps and any description are KEGG's general ones. This genome's genes are matched to them by orthology.
Only part of this genome's gene assignments is listed here. (part 1 of 2)

Reaction sequence 1
1. Pyruvate <=> (S)-2-Acetolactate. (S)-2-Acetolactate + CO2 <=> 2 Pyruvate (R00226, EC 2.2.1.6). Catalysed by acetolactate synthase I/II/III large subunit: FGU46_07565; acetolactate synthase I/III small subunit: ilvN (FGU46_04980).
2. (S)-2-Acetolactate <=> 3-Hydroxy-3-methyl-2-oxobutanoic acid (R05071, EC 1.1.1.86). Catalysed by ketol-acid reductoisomerase: ilvC (FGU46_04985).
3. 3-Hydroxy-3-methyl-2-oxobutanoic acid => (R)-2,3-Dihydroxy-3-methylbutanoate. (R)-2,3-Dihydroxy-3-methylbutanoate + NADP+ <=> 3-Hydroxy-3-methyl-2-oxobutanoic acid + NADPH + H+ (R04440, EC 1.1.1.86). Catalysed by ketol-acid reductoisomerase: ilvC.
Alternative to steps 2-3: (S)-2-Acetolactate => (R)-2,3-Dihydroxy-3-methylbutanoate. (R)-2,3-Dihydroxy-3-methylbutanoate + NADP+ <=> (S)-2-Acetolactate + NADPH + H+ (R04439, EC 1.1.1.86). Catalysed by ketol-acid reductoisomerase: ilvC.
4. (R)-2,3-Dihydroxy-3-methylbutanoate <=> 3-Methyl-2-oxobutanoic acid. (R)-2,3-Dihydroxy-3-methylbutanoate <=> 3-Methyl-2-oxobutanoic acid + H2O (R04441, EC 4.2.1.9). Catalysed by dihydroxy-acid dehydratase: ilvD (FGU46_04945).
5. 3-Methyl-2-oxobutanoic acid <=> L-Valine. L-Valine + 2-Oxoglutarate <=> 3-Methyl-2-oxobutanoic acid + L-Glutamate (R01214, EC 2.6.1.42). Catalysed by branched-chain amino acid aminotransferase: ilvE (FGU46_05020).
6. New starting compound: 2-Oxobutanoate <=> (S)-2-Aceto-2-hydroxybutanoate. Pyruvate + 2-Oxobutanoate <=> (S)-2-Aceto-2-hydroxybutanoate + CO2 (R08648, EC 2.2.1.6). Catalysed by acetolactate synthase I/II/III large subunit: FGU46_07565; acetolactate synthase I/III small subunit: ilvN.
7. (S)-2-Aceto-2-hydroxybutanoate <=> (R)-3-Hydroxy-3-methyl-2-oxopentanoate (R05069, EC 1.1.1.86). Catalysed by ketol-acid reductoisomerase: ilvC.
8. (R)-3-Hydroxy-3-methyl-2-oxopentanoate => (R)-2,3-Dihydroxy-3-methylpentanoate. (R)-2,3-Dihydroxy-3-methylpentanoate + NADP+ <=> (R)-3-Hydroxy-3-methyl-2-oxopentanoate + NADPH + H+ (R05068, EC 1.1.1.86). Catalysed by ketol-acid reductoisomerase: ilvC.
9. (R)-2,3-Dihydroxy-3-methylpentanoate <=> (S)-3-Methyl-2-oxopentanoic acid. (R)-2,3-Dihydroxy-3-methylpentanoate <=> (S)-3-Methyl-2-oxopentanoic acid + H2O (R05070, EC 4.2.1.9). Catalysed by dihydroxy-acid dehydratase: ilvD.
10. (S)-3-Methyl-2-oxopentanoic acid <=> L-Isoleucine. L-Isoleucine + 2-Oxoglutarate <=> (S)-3-Methyl-2-oxopentanoic acid + L-Glutamate (R02199, EC 2.6.1.42). Catalysed by branched-chain amino acid aminotransferase: ilvE.

Reaction sequence 2 (genes listed for only part of it)
1. CO2 <=> Formylmethanofuran. Formylmethanofuran + 2 Oxidized ferredoxin + H2O <=> Methanofuran + 2 Reduced ferredoxin + CO2 + 2 H+ (R03015, EC 1.2.7.12). Catalysed by 4Fe-4S ferredoxin: FGU46_04445.
2. Formylmethanofuran <=> 5-Formyl-5,6,7,8-tetrahydromethanopterin. Reaction R03390.
3. 5-Formyl-5,6,7,8-tetrahydromethanopterin <=> 5,10-Methenyltetrahydromethanopterin. 5,10-Methenyltetrahydromethanopterin + H2O <=> 5-Formyl-5,6,7,8-tetrahydromethanopterin + H+ (R03464, EC 3.5.4.27). Catalysed by methenyltetrahydromethanopterin cyclohydrolase: mch (FGU46_02570).
4. 5,10-Methenyltetrahydromethanopterin <=> 5,10-Methylenetetrahydromethanopterin. 5,10-Methylenetetrahydromethanopterin + Coenzyme F420 + H+ <=> 5,10-Methenyltetrahydromethanopterin + Reduced coenzyme F420 (R04456, EC 1.5.98.1). Catalysed by methylenetetrahydromethanopterin dehydrogenase: FGU46_04905.
5. 5,10-Methylenetetrahydromethanopterin <=> 5-Methyl-5,6,7,8-tetrahydromethanopterin. 5,10-Methylenetetrahydromethanopterin + Reduced coenzyme F420 <=> 5-Methyl-5,6,7,8-tetrahydromethanopterin + Coenzyme F420 (R04464, EC 1.5.98.2). Catalysed by 5,10-methylenetetrahydromethanopterin reductase: mer (FGU46_07285).
6. 5-Methyl-5,6,7,8-tetrahydromethanopterin + Coenzyme M => 2-(Methylthio)ethanesulfonate. 5-Methyl-5,6,7,8-tetrahydromethanopterin + Coenzyme M + 2 Sodium cation(side 1) <=> 5,6,7,8-Tetrahydromethanopterin + 2-(Methylthio)ethanesulfonate + 2 Sodium cation(side 2) (R04347, EC 7.2.1.4). Catalysed by tetrahydromethanopterin S-methyltransferase subunit A: mtrA (FGU46_03790), mtrA (FGU46_06505); tetrahydromethanopterin S-methyltransferase subunit B: mtrB (FGU46_06500); tetrahydromethanopterin S-methyltransferase subunit C: mtrC (FGU46_06495); tetrahydromethanopterin S-methyltransferase subunit D: mtrD (FGU46_06490); tetrahydromethanopterin S-methyltransferase subunit E: mtrE (FGU46_06485); tetrahydromethanopterin S-methyltransferase subunit F: mtrF (FGU46_06510); tetrahydromethanopterin S-methyltransferase subunit G: mtrG (FGU46_06515); tetrahydromethanopterin S-methyltransferase subunit H: mtrH (FGU46_06520).
7. 2-(Methylthio)ethanesulfonate + Coenzyme B <=> Methane + Coenzyme M 7-mercaptoheptanoylthreonine-phosphate heterodisulfide. Coenzyme B + 2-(Methylthio)ethanesulfonate <=> Coenzyme M 7-mercaptoheptanoylthreonine-phosphate heterodisulfide + Methane (R04541, EC 2.8.4.1). Catalysed by methyl-coenzyme M reductase alpha subunit: mcrA (FGU46_06480); methyl-coenzyme M reductase beta subunit: mcrB (FGU46_06460); methyl-coenzyme M reductase gamma subunit: mcrG (FGU46_06475).
8. Coenzyme M 7-mercaptoheptanoylthreonine-phosphate heterodisulfide <=> Coenzyme B + Coenzyme M. Coenzyme B + Coenzyme M + 2 Oxidized ferredoxin <=> Coenzyme M 7-mercaptoheptanoylthreonine-phosphate heterodisulfide + 2 Reduced ferredoxin + 2 H+ (R11931, EC 1.8.7.3). Catalysed by heterodisulfide reductase subunit B2: hdrB (FGU46_08640); heterodisulfide reductase subunit C2: hdrC (FGU46_08635). Alternatively: Coenzyme B + Coenzyme M + 2 Coenzyme F420 + 2 Reduced ferredoxin + 2 H+ <=> Coenzyme M 7-mercaptoheptanoylthreonine-phosphate heterodisulfide + 2 Reduced coenzyme F420 + 2 Oxidized ferredoxin (R11928, EC 1.8.98.4). Catalysed by heterodisulfide reductase subunit B2: hdrB; heterodisulfide reductase subunit C2: hdrC. Alternatively: Coenzyme B + Coenzyme M + 2 Reduced ferredoxin + 2 H+ <=> Coenzyme M 7-mercaptoheptanoylthreonine-phosphate heterodisulfide + 2 Oxidized ferredoxin + 2 Hydrogen (R11943, EC 1.8.98.5). Catalysed by heterodisulfide reductase subunit B2: hdrB; heterodisulfide reductase subunit C2: hdrC; F420-non-reducing hydrogenase large subunit: FGU46_06570; F420-non-reducing hydrogenase iron-sulfur subunit: FGU46_06560. Alternatively: Coenzyme B + Coenzyme M + 2 Reduced ferredoxin + 2 CO2 + 2 H+ <=> Coenzyme M 7-mercaptoheptanoylthreonine-phosphate heterodisulfide + 2 Oxidized ferredoxin + 2 Formate (R11944, EC 1.8.98.6). Catalysed by heterodisulfide reductase subunit B2: hdrB; heterodisulfide reductase subunit C2: hdrC; F420-non-reducing hydrogenase iron-sulfur subunit: FGU46_06560; formate dehydrogenase (coenzyme F420) alpha subunit: FGU46_06255.

Reaction sequence 3 (genes listed for only part of it)
1. Acetate <=> Acetyl phosphate. Reaction R00315.
2. Acetyl phosphate <=> Acetyl-CoA. Reaction R00230.
Alternative to steps 1-2: Acetate <=> Acetyl-CoA. ATP + Acetate + CoA <=> AMP + Diphosphate + Acetyl-CoA (R00235, EC 6.2.1.1). Catalysed by acetyl-CoA synthetase: FGU46_04245.
3. Acetyl-CoA <=> 5-Methyl-5,6,7,8-tetrahydromethanopterin. Acetyl-CoA + 5,6,7,8-Tetrahydromethanopterin <=> CoA + 5-Methyl-5,6,7,8-tetrahydromethanopterin + CO (R09096). Catalysed by acetyl-CoA decarbonylase/synthase, CODH/ACS complex subunit beta: cdhC (FGU46_07080); acetyl-CoA decarbonylase/synthase, CODH/ACS complex subunit delta: FGU46_07090.
4. 5-Methyl-5,6,7,8-tetrahydromethanopterin + Coenzyme M => 2-(Methylthio)ethanesulfonate. Reaction R04347 (mtrA, mtrB, mtrC, mtrD, mtrE, mtrF, mtrG, mtrH), as in step 6 of reaction sequence 2.
5. 2-(Methylthio)ethanesulfonate + Coenzyme B <=> Methane + Coenzyme M 7-mercaptoheptanoylthreonine-phosphate heterodisulfide. Reaction R04541 (mcrA, mcrB, mcrG), as in step 7 of reaction sequence 2.
6. Coenzyme M 7-mercaptoheptanoylthreonine-phosphate heterodisulfide <=> Coenzyme B + Coenzyme M. Reaction R11931 (hdrB, hdrC), as in step 8 of reaction sequence 2. Alternatively: Reaction R11928 (hdrB, hdrC), as in step 8 of reaction sequence 2. Alternatively: Reaction R11943 (hdrB, hdrC, FGU46_06570, FGU46_06560), as in step 8 of reaction sequence 2. Alternatively: Reaction R11944 (hdrB, hdrC, FGU46_06560, FGU46_06255), as in step 8 of reaction sequence 2.

Reaction sequence 4 (genes listed for only part of it)
1. L-Aspartate <=> 4-Phospho-L-aspartate. Reaction R00480.
2. 4-Phospho-L-aspartate <=> L-Aspartate 4-semialdehyde. L-Aspartate 4-semialdehyde + Orthophosphate + NADP+ <=> 4-Phospho-L-aspartate + NADPH + H+ (R02291, EC 1.2.1.11). Catalysed by aspartate-semialdehyde dehydrogenase: asd (FGU46_01400).
3. L-Aspartate 4-semialdehyde <=> (2S,4S)-4-Hydroxy-2,3,4,5-tetrahydrodipicolinate. Reaction R10147.
4. (2S,4S)-4-Hydroxy-2,3,4,5-tetrahydrodipicolinate <=> 2,3,4,5-Tetrahydrodipicolinate. 2,3,4,5-Tetrahydrodipicolinate + NAD+ + H2O <=> (2S,4S)-4-Hydroxy-2,3,4,5-tetrahydrodipicolinate + NADH + H+ (R04198, EC 1.17.1.8). Catalysed by 4-hydroxy-tetrahydrodipicolinate reductase: dapB (FGU46_01405). Alternatively: 2,3,4,5-Tetrahydrodipicolinate + NADP+ + H2O <=> (2S,4S)-4-Hydroxy-2,3,4,5-tetrahydrodipicolinate + NADPH + H+ (R04199, EC 1.17.1.8). Catalysed by 4-hydroxy-tetrahydrodipicolinate reductase: dapB.
5. 2,3,4,5-Tetrahydrodipicolinate <=> LL-2,6-Diaminoheptanedioate. Reaction R07613.
6. LL-2,6-Diaminoheptanedioate <=> meso-2,6-Diaminoheptanedioate. Reaction R02735.
7. meso-2,6-Diaminoheptanedioate <=> L-Lysine. meso-2,6-Diaminoheptanedioate <=> L-Lysine + CO2 (R00451, EC 4.1.1.20). Catalysed by diaminopimelate decarboxylase: lysA (FGU46_05170).

Reaction sequence 5 (genes listed for only part of it)
1. Phosphoenolpyruvate <=> (2R)-O-Phospho-3-sulfolactate. (2R)-O-Phospho-3-sulfolactate <=> Sulfite + Phosphoenolpyruvate (R07476, EC 4.4.1.19). Catalysed by phosphosulfolactate synthase: comA (FGU46_02830).
2. (2R)-O-Phospho-3-sulfolactate <=> (2R)-3-Sulfolactate. (2R)-O-Phospho-3-sulfolactate + H2O <=> (2R)-3-Sulfolactate + Orthophosphate (R05789, EC 3.1.3.71). Catalysed by 2-phosphosulfolactate phosphatase: comB (FGU46_06385).
3. (2R)-3-Sulfolactate <=> 3-Sulfopyruvate. (2R)-3-Sulfolactate + NAD+ <=> 3-Sulfopyruvate + NADH + H+ (R07136, EC 1.1.1.37). Catalysed by malate dehydrogenase: FGU46_07780.
4. 3-Sulfopyruvate <=> Sulfoacetaldehyde. 3-Sulfopyruvate <=> Sulfoacetaldehyde + CO2 (R05774, EC 4.1.1.79). Catalysed by sulfopyruvate decarboxylase subunit alpha: comD (FGU46_06205); sulfopyruvate decarboxylase subunit beta: comE (FGU46_06200).
5. Sulfoacetaldehyde <=> Coenzyme M. Reaction R09153.

Reaction sequence 6 (genes listed for only part of it)
1. Acetyl-CoA <=> Pyruvate. 2 Reduced ferredoxin + Acetyl-CoA + CO2 + 2 H+ <=> 2 Oxidized ferredoxin + Pyruvate + CoA (R01196, EC 1.2.7.1). Catalysed by pyruvate ferredoxin oxidoreductase alpha subunit: porA (FGU46_07200); pyruvate ferredoxin oxidoreductase gamma subunit: FGU46_07210.
2. Pyruvate <=> Oxaloacetate. ATP + Pyruvate + HCO3- <=> ADP + Orthophosphate + Oxaloacetate (R00344, EC 6.4.1.1). Catalysed by pyruvate carboxylase subunit B: oadA (FGU46_06685).
3. Oxaloacetate <=> (S)-Malate. (S)-Malate + NAD+ <=> Oxaloacetate + NADH + H+ (R00342, EC 1.1.1.37). Catalysed by malate dehydrogenase: FGU46_07780.
4. (S)-Malate <=> Fumarate. Reaction R01082.
5. Fumarate <=> Succinate. Reaction R10660.
6. Succinate <=> Succinyl-CoA. ATP + Succinate + CoA <=> ADP + Orthophosphate + Succinyl-CoA (R00405, EC 6.2.1.5). Catalysed by succinyl-CoA synthetase alpha subunit: sucD (FGU46_08090); succinyl-CoA synthetase beta subunit: sucC (FGU46_04040).
7. Succinyl-CoA <=> 2-Oxoglutarate. Reaction R01197.

Reaction sequence 7 (genes listed for only part of it)
1. Chorismate <=> Anthranilate. Chorismate + Ammonia <=> Anthranilate + Pyruvate + H2O (R00985, EC 4.1.3.27). Catalysed by anthranilate synthase component I: trpE (FGU46_01980). Alternatively: Chorismate + L-Glutamine <=> Anthranilate + Pyruvate + L-Glutamate (R00986, EC 4.1.3.27). Catalysed by anthranilate synthase component I: trpE.
2. Anthranilate <=> N-(5-Phospho-D-ribosyl)anthranilate. Reaction R01073.
3. N-(5-Phospho-D-ribosyl)anthranilate <=> 1-(2-Carboxyphenylamino)-1-deoxy-D-ribulose 5-phosphate. Reaction R03509.
4. 1-(2-Carboxyphenylamino)-1-deoxy-D-ribulose 5-phosphate <=> Indoleglycerol phosphate. Reaction R03508.
5. Indoleglycerol phosphate <=> L-Tryptophan. L-Serine + Indoleglycerol phosphate <=> L-Tryptophan + D-Glyceraldehyde 3-phosphate + H2O (R02722, EC 4.2.1.20). Catalysed by tryptophan synthase beta chain: FGU46_04860.

Reaction sequence 8 (genes listed for only part of it)
1. Pyruvate <=> (R)-2-Methylmalate. Reaction R07399.
2. (R)-2-Methylmalate <=> 2-Methylmaleate. (R)-2-Methylmalate <=> 2-Methylmaleate + H2O (R03896, EC 4.2.1.35). Catalysed by 3-isopropylmalate/(R)-2-methylmalate dehydratase small subunit: FGU46_05405.
3. 2-Methylmaleate <=> D-erythro-3-Methylmalate. 2-Methylmaleate + H2O <=> D-erythro-3-Methylmalate (R03898, EC 4.2.1.35). Catalysed by 3-isopropylmalate/(R)-2-methylmalate dehydratase small subunit: FGU46_05405.
4. D-erythro-3-Methylmalate <=> 2-Oxobutanoate. 2-Oxobutanoate + CO2 + NADH + H+ <=> D-erythro-3-Methylmalate + NAD+ (R00994, EC 1.1.1.85). Catalysed by 3-isopropylmalate dehydrogenase: FGU46_05410.

Reaction sequence 9 (genes listed for only part of it)
1. 3-Methyl-2-oxobutanoic acid + Acetyl-CoA <=> alpha-Isopropylmalate. Reaction R01213.
2. alpha-Isopropylmalate => (2R,3S)-3-Isopropylmalate. alpha-Isopropylmalate <=> 2-Isopropylmaleate + H2O (R03968, EC 4.2.1.33). Catalysed by 3-isopropylmalate/(R)-2-methylmalate dehydratase small subunit: FGU46_05405. Then: (2R,3S)-3-Isopropylmalate <=> 2-Isopropylmaleate + H2O (R04001, EC 4.2.1.33). Catalysed by 3-isopropylmalate/(R)-2-methylmalate dehydratase small subunit: FGU46_05405.
3. (2R,3S)-3-Isopropylmalate <=> 4-Methyl-2-oxopentanoate. (2R,3S)-3-Isopropylmalate + NAD+ <=> (2S)-2-Isopropyl-3-oxosuccinate + NADH + H+ (R04426, EC 1.1.1.85). Catalysed by 3-isopropylmalate dehydrogenase: FGU46_05410. Then: 4-Methyl-2-oxopentanoate + CO2 <=> (2S)-2-Isopropyl-3-oxosuccinate (R01652). Non-enzymatic.

Reaction sequence 10 (genes listed for only part of it)
1. Glycine + NAD+ <=> ADP-5-ethyl-4-methylthiazole-2-carboxylate. Reaction R12026.
2. ADP-5-ethyl-4-methylthiazole-2-carboxylate <=> 2-(2-Carboxy-4-methylthiazol-5-yl)ethyl phosphate. Reaction R10711.
3. New starting compound: Aminoimidazole ribotide <=> 4-Amino-2-methyl-5-(phosphooxymethyl)pyrimidine. Aminoimidazole ribotide + S-Adenosyl-L-methionine <=> 4-Amino-2-methyl-5-(phosphooxymethyl)pyrimidine + 5'-Deoxyadenosine + L-Methionine + Formate + CO (R03472, EC 4.1.99.17). Catalysed by phosphomethylpyrimidine synthase: thiC (FGU46_04310), thiC (FGU46_04495).
4. 4-Amino-2-methyl-5-(phosphooxymethyl)pyrimidine <=> 4-Amino-5-hydroxymethyl-2-methylpyrimidine diphosphate. ATP + 4-Amino-2-methyl-5-(phosphooxymethyl)pyrimidine <=> ADP + 4-Amino-5-hydroxymethyl-2-methylpyrimidine diphosphate (R04509, EC 2.7.4.7). Catalysed by hydroxymethylpyrimidine/phosphomethylpyrimidine kinase: thiD (FGU46_09870).
5. 4-Amino-5-hydroxymethyl-2-methylpyrimidine diphosphate + 2-(2-Carboxy-4-methylthiazol-5-yl)ethyl phosphate <=> Thiamin monophosphate. Reaction R10712.
6. Thiamin monophosphate <=> Thiamin diphosphate. ATP + Thiamin monophosphate <=> ADP + Thiamin diphosphate (R00617, EC 2.7.4.16). Catalysed by thiamine-monophosphate kinase: thiL (FGU46_05450).

Reaction sequence 11 (genes listed for only part of it)
1. D-Fructose 6-phosphate <=> D-arabino-Hex-3-ulose 6-phosphate. D-arabino-Hex-3-ulose 6-phosphate <=> D-Fructose 6-phosphate (R05339, EC 5.3.1.27). Catalysed by 6-phospho-3-hexuloisomerase: hxlB (FGU46_04480), hxlB (FGU46_08025).
2. D-arabino-Hex-3-ulose 6-phosphate <=> D-Ribulose 5-phosphate. Reaction R05338.
3. D-Ribulose 5-phosphate <=> D-Ribose 5-phosphate. D-Ribose 5-phosphate <=> D-Ribulose 5-phosphate (R01056, EC 5.3.1.6). Catalysed by ribose 5-phosphate isomerase A: rpiA (FGU46_09900).

Reaction sequence 12 (genes listed for only part of it)
1. D-Glucose 1-phosphate <=> dTDP-glucose. dTTP + D-Glucose 1-phosphate <=> Diphosphate + dTDP-glucose (R02328, EC 2.7.7.24). Catalysed by glucose-1-phosphate thymidylyltransferase: rfbA (FGU46_00040).
2. dTDP-glucose <=> dTDP-4-oxo-6-deoxy-D-glucose. Reaction R06513.
3. dTDP-4-oxo-6-deoxy-D-glucose <=> dTDP-4-dehydro-beta-L-rhamnose. Reaction R06514.
4. dTDP-4-dehydro-beta-L-rhamnose <=> dTDP-L-rhamnose. dTDP-L-rhamnose + NADP+ <=> dTDP-4-dehydro-beta-L-rhamnose + NADPH + H+ (R02777, EC 1.1.1.133). Catalysed by dTDP-4-dehydrorhamnose reductase: rfbD (FGU46_09580).

Reaction sequence 13 (genes listed for only part of it)
1. D-Fructose 6-phosphate <=> D-Glucosamine 6-phosphate. L-Glutamine + D-Fructose 6-phosphate <=> L-Glutamate + D-Glucosamine 6-phosphate (R00768, EC 2.6.1.16). Catalysed by glutamine---fructose-6-phosphate transaminase (isomerizing): glmS (FGU46_02280).
2. D-Glucosamine 6-phosphate <=> alpha-D-Glucosamine 1-phosphate. alpha-D-Glucosamine 1-phosphate <=> D-Glucosamine 6-phosphate (R02060, EC 5.4.2.10). Catalysed by phosphoglucosamine mutase: glmM (FGU46_03015).
3. alpha-D-Glucosamine 1-phosphate <=> N-Acetyl-alpha-D-glucosamine 1-phosphate. Reaction R05332.
4. N-Acetyl-alpha-D-glucosamine 1-phosphate <=> UDP-N-acetyl-alpha-D-glucosamine. Reaction R00416.

Reaction sequence 14 (genes listed for only part of it)
1. Uroporphyrinogen III <=> Precorrin 2. 2 S-Adenosyl-L-methionine + Uroporphyrinogen III <=> 2 S-Adenosyl-L-homocysteine + Precorrin 2 (R03194, EC 2.1.1.107). Catalysed by uroporphyrin-III C-methyltransferase: cobA (FGU46_02300).
2. Precorrin 2 <=> Sirohydrochlorin. Reaction R03947.
3. Sirohydrochlorin <=> Cobalt-sirohydrochlorin. Sirohydrochlorin + Cobalt ion <=> Cobalt-sirohydrochlorin + 2 H+ (R05807, EC 4.99.1.3). Catalysed by sirohydrochlorin cobalto/nickelchelatase: cfbA (FGU46_05455).
4. Cobalt-sirohydrochlorin <=> Cobalt-factor III. Cobalt-sirohydrochlorin + S-Adenosyl-L-methionine <=> Cobalt-factor III + S-Adenosyl-L-homocysteine (R05808, EC 2.1.1.151). Catalysed by precorrin-2/cobalt-factor-2 C20-methyltransferase: cobI (FGU46_05245).
5. Cobalt-factor III <=> Cobalt-precorrin 4. S-Adenosyl-L-methionine + Cobalt-factor III + Reduced acceptor <=> S-Adenosyl-L-homocysteine + Cobalt-precorrin 4 + Acceptor (R11580, EC 2.1.1.272). Catalysed by precorrin-3B C17-methyltransferase / cobalt-factor III methyltransferase: cobJ (FGU46_05160).
6. Cobalt-precorrin 4 <=> Cobalt-precorrin 5A. Cobalt-precorrin 4 + S-Adenosyl-L-methionine <=> Cobalt-precorrin 5A + S-Adenosyl-L-homocysteine (R05810, EC 2.1.1.271). Catalysed by precorrin-4/cobalt-precorrin-4 C11-methyltransferase: cobM (FGU46_09320).
7. Cobalt-precorrin 5A <=> Cobalt-precorrin 5B. Reaction R07772.
8. Cobalt-precorrin 5B <=> Cobalt-precorrin 6. Cobalt-precorrin 5B + S-Adenosyl-L-methionine <=> Cobalt-precorrin 6 + S-Adenosyl-L-homocysteine (R07773, EC 2.1.1.195). Catalysed by cobalt-precorrin-5B (C1)-methyltransferase: cbiD (FGU46_01445).
9. Cobalt-precorrin 6 <=> Cobalt-dihydro-precorrin 6. Cobalt-precorrin 6 + NADH + H+ <=> Cobalt-dihydro-precorrin 6 + NAD+ (R05812, EC 1.3.1.106). Catalysed by precorrin-6A/cobalt-precorrin-6A reductase: cobK (FGU46_02735).
10. Cobalt-dihydro-precorrin 6 <=> Cobalt-precorrin 7. Reaction R07774.
11. Cobalt-precorrin 7 <=> Cobalt-precorrin 8. Cobalt-precorrin 7 + S-Adenosyl-L-methionine <=> Cobalt-precorrin 8 + S-Adenosyl-L-homocysteine (R07775, EC 2.1.1.289). Catalysed by cobalt-precorrin-7 (C5)-methyltransferase: cbiE (FGU46_04665).
12. Cobalt-precorrin 8 <=> Cobyrinate (R05814, EC 5.4.99.60). Catalysed by precorrin-8X/cobalt-precorrin-8 methylmutase: FGU46_02390.
13. Cobyrinate <=> Cob(II)yrinate a,c diamide. Cobyrinate + 2 L-Glutamine + 2 ATP + 2 H2O <=> Cob(II)yrinate a,c diamide + 2 L-Glutamate + 2 ADP + 2 Orthophosphate (R05815, EC 6.3.5.11). Catalysed by cobyrinic acid a,c-diamide synthase: cfbB (FGU46_04915).

Reaction sequence 15 (genes listed for only part of it)
1. Uroporphyrinogen III <=> Precorrin 2. Reaction R03194 (cobA), as in step 1 of reaction sequence 14.
2. Precorrin 2 <=> Precorrin 3A. S-Adenosyl-L-methionine + Precorrin 2 <=> S-Adenosyl-L-homocysteine + Precorrin 3A + H+ (R03948, EC 2.1.1.130). Catalysed by precorrin-2/cobalt-factor-2 C20-methyltransferase: cobI.
3. Precorrin 3A <=> Precorrin 3B. Reaction R05217.
4. Precorrin 3B <=> Precorrin 4. S-Adenosyl-L-methionine + Precorrin 3B <=> S-Adenosyl-L-homocysteine + Precorrin 4 (R05180, EC 2.1.1.131). Catalysed by precorrin-3B C17-methyltransferase / cobalt-factor III methyltransferase: cobJ.
5. Precorrin 4 <=> Precorrin 5. S-Adenosyl-L-methionine + Precorrin 4 <=> S-Adenosyl-L-homocysteine + Precorrin 5 (R05181, EC 2.1.1.133). Catalysed by precorrin-4/cobalt-precorrin-4 C11-methyltransferase: cobM.
6. Precorrin 5 <=> Precorrin 6X. Reaction R05219.
7. Precorrin 6X <=> Precorrin 6Y. Precorrin 6Y + NADP+ <=> Precorrin 6X + NADPH + H+ (R05150, EC 1.3.1.54). Catalysed by precorrin-6A/cobalt-precorrin-6A reductase: cobK.
8. Precorrin 6Y <=> Precorrin 8X. Reaction R05149.
9. Precorrin 8X <=> Hydrogenobyrinate (R05177, EC 5.4.99.61). Catalysed by precorrin-8X/cobalt-precorrin-8 methylmutase: FGU46_02390.
10. Hydrogenobyrinate <=> Hydrogenobyrinate a,c diamide. Hydrogenobyrinate + 2 L-Glutamine + 2 ATP + 2 H2O <=> Hydrogenobyrinate a,c diamide + 2 Orthophosphate + 2 L-Glutamate + 2 ADP (R05224, EC 6.3.5.9). Catalysed by cobyrinic acid a,c-diamide synthase: cfbB.
11. Hydrogenobyrinate a,c diamide <=> Cob(II)yrinate a,c diamide. Reaction R05227.

Reaction sequence 16 (genes listed for only part of it)
1. 5-Phospho-alpha-D-ribose 1-diphosphate <=> 1-(5-Phospho-D-ribosyl)-ATP. 1-(5-Phospho-D-ribosyl)-ATP + Diphosphate <=> ATP + 5-Phospho-alpha-D-ribose 1-diphosphate (R01071, EC 2.4.2.17). Catalysed by ATP phosphoribosyltransferase: FGU46_04625.
2. 1-(5-Phospho-D-ribosyl)-ATP <=> Phosphoribosyl-AMP. Reaction R04035.
3. Phosphoribosyl-AMP <=> 5-(5-Phospho-D-ribosylaminoformimino)-1-(5-phosphoribosyl)-imidazole-4-carboxamide. Phosphoribosyl-AMP + H2O <=> 5-(5-Phospho-D-ribosylaminoformimino)-1-(5-phosphoribosyl)-imidazole-4-carboxamide (R04037, EC 3.5.4.19). Catalysed by phosphoribosyl-AMP cyclohydrolase: hisI (FGU46_08045).
4. 5-(5-Phospho-D-ribosylaminoformimino)-1-(5-phosphoribosyl)-imidazole-4-carboxamide <=> N-(5'-Phospho-D-1'-ribulosylformimino)-5-amino-1-(5''-phospho-D-ribosyl)-4-imidazolecarboxamide (R04640, EC 5.3.1.16). Catalysed by phosphoribosylformimino-5-aminoimidazole carboxamide ribotide isomerase: FGU46_01645.
5. N-(5'-Phospho-D-1'-ribulosylformimino)-5-amino-1-(5''-phospho-D-ribosyl)-4-imidazolecarboxamide <=> D-erythro-1-(Imidazol-4-yl)glycerol 3-phosphate. N-(5'-Phospho-D-1'-ribulosylformimino)-5-amino-1-(5''-phospho-D-ribosyl)-4-imidazolecarboxamide + L-Glutamine <=> D-erythro-1-(Imidazol-4-yl)glycerol 3-phosphate + 1-(5'-Phosphoribosyl)-5-amino-4-imidazolecarboxamide + L-Glutamate (R04558, EC 4.3.2.10). Catalysed by imidazole glycerol-phosphate synthase subunit HisF: hisF (FGU46_04585), hisF (FGU46_05220); imidazole glycerol-phosphate synthase subunit HisH: hisH (FGU46_04710).
6. D-erythro-1-(Imidazol-4-yl)glycerol 3-phosphate <=> 3-(Imidazol-4-yl)-2-oxopropyl phosphate. Reaction R03457.
7. 3-(Imidazol-4-yl)-2-oxopropyl phosphate <=> L-Histidinol phosphate. Reaction R03243.
8. L-Histidinol phosphate <=> L-Histidinol. Reaction R03013.
9. L-Histidinol <=> L-Histidinal. L-Histidinol + NAD+ <=> L-Histidinal + NADH + H+ (R03012, EC 1.1.1.23). Catalysed by histidinol dehydrogenase: hisD (FGU46_00485).
10. L-Histidinal <=> L-Histidine. L-Histidinal + H2O + NAD+ <=> L-Histidine + NADH + H+ (R01163, EC 1.1.1.23). Catalysed by histidinol dehydrogenase: hisD.

Reaction sequence 17 (genes listed for only part of it)
1. Glycerone phosphate <=> D-Glyceraldehyde 3-phosphate. D-Glyceraldehyde 3-phosphate <=> Glycerone phosphate (R01015, EC 5.3.1.1). Catalysed by triosephosphate isomerase (TIM): tpiA (FGU46_04015).
2. D-Glyceraldehyde 3-phosphate <=> 3-Phospho-D-glyceroyl phosphate. Reaction R01061 or R01063.
3. 3-Phospho-D-glyceroyl phosphate <=> 3-Phospho-D-glycerate. ATP + 3-Phospho-D-glycerate <=> ADP + 3-Phospho-D-glyceroyl phosphate (R01512, EC 2.7.2.3). Catalysed by phosphoglycerate kinase: pgk (FGU46_04010).
4. 3-Phospho-D-glycerate <=> 2-Phospho-D-glycerate. 2-Phospho-D-glycerate <=> 3-Phospho-D-glycerate (R01518, EC 5.4.2.12). Catalysed by 2,3-bisphosphoglycerate-independent phosphoglycerate mutase: FGU46_00830, FGU46_03010.
5. 2-Phospho-D-glycerate <=> Phosphoenolpyruvate. 2-Phospho-D-glycerate <=> Phosphoenolpyruvate + H2O (R00658, EC 4.2.1.11). Catalysed by enolase 1/2/3: eno (FGU46_09240).
6. Phosphoenolpyruvate <=> Pyruvate. Reaction R00200.

Reaction sequence 18 (genes listed for only part of it)
1. L-Glutamyl-tRNA(Glu) <=> (S)-4-Amino-5-oxopentanoate. Reaction R04109.
2. (S)-4-Amino-5-oxopentanoate <=> 5-Aminolevulinate. 5-Aminolevulinate <=> (S)-4-Amino-5-oxopentanoate (R02272, EC 5.4.3.8). Catalysed by glutamate-1-semialdehyde 2,1-aminomutase: hemL (FGU46_02385).
3. 5-Aminolevulinate <=> Porphobilinogen. 2 5-Aminolevulinate <=> Porphobilinogen + 2 H2O (R00036, EC 4.2.1.24). Catalysed by porphobilinogen synthase: hemB (FGU46_01010).
4. Porphobilinogen <=> Hydroxymethylbilane. 4 Porphobilinogen + H2O <=> Hydroxymethylbilane + 4 Ammonia (R00084, EC 2.5.1.61). Catalysed by hydroxymethylbilane synthase: hemC (FGU46_03505).
5. Hydroxymethylbilane <=> Uroporphyrinogen III. Reaction R03165.
6. Uroporphyrinogen III <=> Precorrin 2. Reaction R03194 (cobA), as in step 1 of reaction sequence 14.
7. Precorrin 2 <=> Sirohydrochlorin. Reaction R03947.
8. Sirohydrochlorin <=> Siroheme. Reaction R02864.

Reaction sequence 19 (genes listed for only part of it)
1. UMP <=> UDP. ATP + UMP <=> ADP + UDP (R00158, EC 2.7.4.22). Catalysed by uridylate kinase: pyrH (FGU46_03485).
2. UDP <=> UTP. Reaction R00156.
3. UTP <=> CTP. ATP + UTP + Ammonia <=> ADP + Orthophosphate + CTP (R00571, EC 6.3.4.2). Catalysed by CTP synthase: pyrG (FGU46_00845). Alternatively: ATP + UTP + L-Glutamine + H2O <=> ADP + Orthophosphate + CTP + L-Glutamate (R00573, EC 6.3.4.2). Catalysed by CTP synthase: pyrG.
4. CTP <=> CDP. Reaction R00570.

Reaction sequence 20 (genes listed for only part of it)
1. Sirohydrochlorin <=> Nickel-sirohydrochlorin. Sirohydrochlorin + Nickel(2+) <=> Nickel-sirohydrochlorin + 2 H+ (R11626, EC 4.99.1.11). Catalysed by sirohydrochlorin cobalto/nickelchelatase: cfbA.
2. Nickel-sirohydrochlorin <=> Nickel-sirohydrochlorin a,c-diamide. Reaction R11627.
3. Nickel-sirohydrochlorin a,c-diamide <=> 15,17(3)-Seco-F430-17(3)-acid. ATP + Nickel-sirohydrochlorin a,c-diamide + 3 Reduced acceptor + H2O <=> ADP + Orthophosphate + 15,17(3)-Seco-F430-17(3)-acid + 3 Acceptor (R11628, EC 6.3.3.7). Catalysed by Ni-sirohydrochlorin a,c-diamide reductive cyclase subunit CfbC: cfbC (FGU46_02180).
4. 15,17(3)-Seco-F430-17(3)-acid <=> Coenzyme F430. 15,17(3)-Seco-F430-17(3)-acid + ATP <=> Coenzyme F430 + ADP + Orthophosphate (R11629, EC 6.4.1.9). Catalysed by coenzyme F430 synthetase: cfbE (FGU46_03510).

Reaction sequence 21 (genes listed for only part of it)
1. Ammonia <=> L-Glutamine. Reaction R00253.
2. L-Glutamine <=> Carbamoyl phosphate. 2 ATP + L-Glutamine + HCO3- + H2O <=> 2 ADP + Orthophosphate + L-Glutamate + Carbamoyl phosphate (R00575, EC 6.3.5.5). Catalysed by carbamoyl-phosphate synthase large subunit: carB (FGU46_02760); carbamoyl-phosphate synthase small subunit: carA (FGU46_02755).
3. Carbamoyl phosphate <=> L-Citrulline. Carbamoyl phosphate + L-Ornithine <=> Orthophosphate + L-Citrulline (R01398, EC 2.1.3.3). Catalysed by ornithine carbamoyltransferase: argF (FGU46_04965).
4. L-Citrulline <=> N-(L-Arginino)succinate. Reaction R01954.
5. N-(L-Arginino)succinate <=> L-Arginine. N-(L-Arginino)succinate <=> Fumarate + L-Arginine (R01086, EC 4.3.2.1). Catalysed by argininosuccinate lyase: argH (FGU46_07925).
6. L-Arginine <=> CO2 + Ammonia. Reaction R13308.

Reaction sequence 22 (genes listed for only part of it)
1. L-Arginine <=> Agmatine. L-Arginine <=> Agmatine + CO2 (R00566, EC 4.1.1.19). Catalysed by arginine decarboxylase: FGU46_03525.
2. Agmatine <=> Putrescine. Agmatine + H2O <=> Putrescine + Urea (R01157, EC 3.5.3.11). Catalysed by agmatinase: speB (FGU46_03535).
3. New starting compound: S-Adenosyl-L-methionine <=> S-Adenosylmethioninamine. Reaction R00178.
4. S-Adenosylmethioninamine + Putrescine <=> Spermidine. Reaction R01920.

Reaction sequence 23 (genes listed for only part of it)
1. alpha-D-Glucose <=> alpha-D-Glucose 6-phosphate. Reaction R01786 or R02189.
2. alpha-D-Glucose 6-phosphate <=> D-Glucose 1-phosphate. D-Glucose 1-phosphate <=> alpha-D-Glucose 6-phosphate (R00959, EC 5.4.2.2). Catalysed by phosphomannomutase / phosphoglucomutase: glmM (FGU46_04275).

This pathway is Metabolic pathways - Methanobacterium aridiramus.
KEGG pathway mrid01100
Class: Pathway map
